Nicotinate and nicotinamide metabolism in Prosthecochloris vibrioformis (strain DSM 265)
Subsystem of Path2Models BMID000000140737, a genome-scale metabolic model of Prosthecochloris vibrioformis (strain DSM 265). It holds 17 reactions and 18 genes.
The model assigns no subsystems; reactions are grouped by the KEGG pathway of their KEGG reaction, so a group may be only a fragment of its pathway. Arrows are two-way because the pipeline did not curate directions.

reaction | equation | compartment | EC | gene rule | PMID
L-aspartate:oxygen oxidoreductase | H(+) + hydrogen peroxide + Iminoaspartate ⇌ dioxygen + L-aspartate(1-) | intracellular | 1.4.3.16 | Cvib_1210 or MetaCyc_GHNQ_1244_MONOMER | -
L-aspartate:NADP+ oxidoreductase (deaminating) | H(+) + H(+) + Iminoaspartate + NADPH ⇌ L-aspartate(1-) + NADP(+) | intracellular | 1.4.1.21 | Cvib_1210 | -
L-aspartate:NAD+ oxidoreductase (deaminating) | H(+) + H(+) + NADH(2-) + Iminoaspartate ⇌ L-aspartate(1-) + NAD(+) | intracellular | 1.4.1.21 | Cvib_1210 | -
deamido-NAD+:ammonia ligase (AMP-forming) | H(+) + diphosphate(3-) + AMP + NAD(+) ⇌ NH4(+) + ATP + deamido-NAD(2-) | intracellular | 6.3.1.5, 6.3.5.1 | Cvib_1211 or MetaCyc_GHNQ_1245_MONOMER | -
ATP:nicotinamide-nucleotide adenylyltransferase | H(+) + nicotinate beta-D-ribonucleotide + ATP ⇌ diphosphate(3-) + deamido-NAD(2-) | intracellular | 2.7.7.1, 2.7.7.18 | Cvib_1733 or MetaCyc_GHNQ_1782_MONOMER | -
Deamido-NAD+:L-glutamine amido-ligase (AMP-forming) | H2O + ATP + deamido-NAD(2-) + L-glutamine zwitterion ⇌ H(+) + diphosphate(3-) + AMP + NAD(+) + L-glutamate | intracellular | 6.3.1.5, 6.3.5.1 | Cvib_1211 | -
ATP:nicotinamide-nucleotide adenylyltransferase | H(+) + ATP + beta-nicotinamide D-ribonucleotide ⇌ diphosphate(3-) + NAD(+) | intracellular | 2.7.7.1, 2.7.7.18 | Cvib_1733 | -
ATP:NAD+ 2'-phosphotransferase | H(+) + NADP(+) + ADP ⇌ ATP + NAD(+) | intracellular | 2.7.1.23 | Cvib_1693 or MetaCyc_GHNQ_1741_MONOMER | -
NADPH:NAD+ oxidoreductase | NADPH + NAD(+) ⇌ NADH(2-) + NADP(+) | intracellular | 1.6.1.1, 1.6.1.2 | Cvib_1693 | -
NADP+ 2'-phosphohydrolase | H2O + NADP(+) ⇌ NAD(+) + phosphate | intracellular | 3.1.3.- | - | -
NAD+ phosphohydrolase | H2O + NAD(+) ⇌ 2 H(+) + AMP + beta-nicotinamide D-ribonucleotide | intracellular | 3.6.1.22, 3.6.1.9, 6.5.1.2 | - | -
Nicotinamide ribonucleotide phosphohydrolase | H2O + beta-nicotinamide D-ribonucleotide ⇌ beta-nicotinamide D-riboside + phosphate | intracellular | 3.1.3.5 | Cvib_0420 or MetaCyc_GHNQ_118_MONOMER or MetaCyc_GHNQ_430_MONOMER | -
N-Ribosylnicotinamide:orthophosphate ribosyltransferase | H(+) + nicotinamide + alpha-D-ribose 1-phosphate(2-) ⇌ beta-nicotinamide D-riboside + phosphate | intracellular | 2.4.2.1 | Cvib_0533 | -
Nicotinate-nucleotide:pyrophosphate phosphoribosyltransferase (carboxylating) | 2 H(+) + 5-phosphoribosyl diphosphate + quinolinate(2-) ⇌ diphosphate(3-) + CO(2) + nicotinate beta-D-ribonucleotide | intracellular | 2.4.2.19 | Cvib_0335 or MetaCyc_GHNQ_109_MONOMER or MetaCyc_GHNQ_344_MONOMER or MetaCyc_GHNQ_1529_MONOMER | -
Nicotinate D-ribonucleotide phosphohydrolase | nicotinate beta-D-ribonucleotide + H2O ⇌ beta-D-ribosylnicotinate + phosphate | intracellular | 3.1.3.5 | Cvib_0420 | -
Nicotinate D-ribonucleoside:orthophosphate ribosyltransferase | H(+) + nicotinate + alpha-D-ribose 1-phosphate(2-) ⇌ beta-D-ribosylnicotinate + phosphate | intracellular | 2.4.2.1 | Cvib_0533 | -
glycerone phosphate:iminosuccinate alkyltransferase (cyclizing) | Iminoaspartate + glycerone phosphate ⇌ 2 H2O + quinolinate(2-) + phosphate | intracellular | 2.5.1.72 | Cvib_1201 or MetaCyc_GHNQ_1235_MONOMER | -